Vancomycin resistance - Salmonella enterica subsp. enterica serovar Typhimurium DT2
KEGG pathway senr01502
Organism: Salmonella enterica subsp. enterica serovar Typhimurium DT2 (Prokaryotes > Bacteria > Enterobacteria > Salmonella)
Genes are placed on KEGG's reference pathway by orthology. The organism may not use every step.
Class: Human Diseases > Drug resistance: antimicrobial

Genes:
ddlA (STMDT2_03761): D-alanine:D-alanine ligase A [K01921; EC 6.3.2.4]
ddl (STMDT2_01321): D-alanine--D-alanine ligase [K01921; EC 6.3.2.4]
alr (STMDT2_17221): Alanine racemase [K01775; EC 5.1.1.1]
alr (STMDT2_40971): alanine racemase [K01775; EC 5.1.1.1]
murF (STMDT2_01261): UDP-N-acetylmuramoylalanyl-D-glutamyl-2,6-diami nopimelate--D-alan alanyl ligase [K01929; EC 6.3.2.10]
mraY (STMDT2_01271): Phospho-N-acetylmuramoyl-pentapeptide-transfera se [K01000; EC 2.7.8.13]
murG (STMDT2_01301): UDP-N-acetylglucosamine--N-acetylmuramyl- [K02563; EC 2.4.1.227]
